Biotin metabolism in Escherichia coli UMNF18
Subsystem of AGORA2 Escherichia coli UMNF18, a genome-scale metabolic model of Escherichia coli UMNF18, version 2.01. It holds 17 reactions and 9 genes.

1. 8-amino-7-oxononanoate synthase (AOXSr), EC 2.3.1.47
   L-alanine + proton + Pimeloyl-CoA <-> 8-Amino-7-oxononanoate + Carbon dioxide + Coenzyme A  (cytosol)

2. adenosylmethionine-8-amino-7-oxononanoate transaminase (AMAOTr), EC 2.6.1.62
   8-Amino-7-oxononanoate + S-Adenosyl-L-methionine <-> S-Adenosyl-4-methylthio-2-oxobutanoate + 7,8-Diaminononanoate  (cytosol)
   Genes: 1050617.5.809.peg

3. dethiobiotin synthase (DBTS), EC 6.3.3.3
   ATP + Carbon dioxide + 7,8-Diaminononanoate -> ADP + Dethiobiotin + 3 proton + hydrogenphosphate  (cytosol)
   Genes: 1050617.5.2008.peg or 1050617.5.813.peg

4. Biotin synthase (BTS4), EC 2.8.1.6
   S-Adenosyl-L-methionine + Dethiobiotin + Sulfur -> Biotin + 5-Deoxyadenosine + proton + L-methionine  (cytosol)
   Genes: 1050617.5.810.peg

5. Biotin sulfoxide reductase (BSORx), EC 1.-.-.-
   d-biotin d-sulfoxide + proton + Nicotinamide adenine dinucleotide - reduced -> Biotin + Water + Nicotinamide adenine dinucleotide  (cytosol)
   Genes: UMNF18_RS06170

6. Biotin sulfoxide reductase (BSORy), EC 1.-.-.-
   d-biotin d-sulfoxide + proton + Nicotinamide adenine dinucleotide phosphate - reduced -> Biotin + Water + Nicotinamide adenine dinucleotide phosphate  (cytosol)
   Genes: UMNF18_RS06170

7. biotin-carboxyl-carrier-protein:carbon-dioxide ligase (ADP-forming) (BTNCLi)
   Holocarboxylase (biotin covalent bound to Lys residue of apoC) + ATP + Bicarbonate -> ADP + Carboxybiotin-carboxyl-carrier protein + proton + hydrogenphosphate  (cytosol)
   Genes: UMNF18_RS07605 and UMNF18_RS04100 and unknown gene and UMNF18_RS07600

8. Malonyl-CoA methyltransferase BioC (MALCOAMT), EC 2.1.1.197
   S-Adenosyl-L-methionine + Malonyl-CoA -> S-Adenosyl-L-homocysteine + Malonyl-CoA methyl ester  (cytosol)

9. Malonyl-CoA condensation catalyzed by FabH (MALCOACD)
   proton + Malonyl-[acyl-carrier protein] + Malonyl-CoA methyl ester -> 3-ketoglutaryl-ACP methyl ester + Carbon dioxide + Coenzyme A  (cytosol)

10. 3-ketoacyl-ACP-reductase (FabG) (3OAACPR1)
   3-ketoglutaryl-ACP methyl ester + proton + Nicotinamide adenine dinucleotide phosphate - reduced -> 3-hydroxyglutaryl-ACP methyl ester + Nicotinamide adenine dinucleotide phosphate  (cytosol)

11. 3-hydroxyacyl-ACP-dehydratase (FabZ) (3HACPR1)
   3-hydroxyglutaryl-ACP methyl ester -> Enoylglutaryl-ACP methyl ester + Water  (cytosol)

12. Enoyl-ACP-reductase (FabI) (EACPR1)
   Enoylglutaryl-ACP methyl ester + proton + Nicotinamide adenine dinucleotide phosphate - reduced -> Glutaryl-ACP methyl ester + Nicotinamide adenine dinucleotide phosphate  (cytosol)

13. Glutaryl-ACP condensation catalyzed by FabB or FabF (GACPCD)
   Glutaryl-ACP methyl ester + proton + Malonyl-[acyl-carrier protein] -> 3-ketopimeloyl-ACP methyl ester + acyl carrier protein + Carbon dioxide  (cytosol)

14. 3-ketoacyl-ACP-reductase (FabG) (3OAACPR2)
   3-ketopimeloyl-ACP methyl ester + proton + Nicotinamide adenine dinucleotide phosphate - reduced -> 3-hydroxypimeloyl-ACP methyl ester + Nicotinamide adenine dinucleotide phosphate  (cytosol)

15. 3-hydroxyacyl-ACP-dehydratase (FabZ) (3HACPR2)
   3-hydroxypimeloyl-ACP methyl ester -> Enoylpimeloyl-ACP methyl ester + Water  (cytosol)

16. Enoyl-ACP-reductase (FabI) (EACPR2)
   Enoylpimeloyl-ACP methyl ester + proton + Nicotinamide adenine dinucleotide phosphate - reduced -> Nicotinamide adenine dinucleotide phosphate + Pimeloyl-ACP methyl ester  (cytosol)

17. Cleavage of ester from pimeloyl-ACP methyl ester (BioH) (PMACPME), EC 3.1.1.85
   Water + Pimeloyl-ACP methyl ester -> proton + methanol + Pimeloyl-ACP  (cytosol)
   Genes: 1050617.5.4246_4.peg